De Novo Triacylglycerol Biosynthesis TG(18:3(6Z,9Z,12Z)/14:0/18:4(6Z,9Z,12Z,15Z)) (SMP0024430, PW025305)

Organism: Homo sapiens
Category: Metabolic

Reactions and transport:
1. NADH + Dihydroxyacetone phosphate + Hydrogen Ion => NAD + Glycerol 3-phosphate; catalysed by Glycerol-3-phosphate dehydrogenase [NAD(+)], cytoplasmic (GPD1)
2. gamma-Linolenoyl-CoA + Glycerol 3-phosphate => Coenzyme A + LPA(18:3(6Z,9Z,12Z)/0:0); catalysed by Glycerol-3-phosphate acyltransferase 1, mitochondrial (GPAM)
3. LPA(18:3(6Z,9Z,12Z)/0:0) + Tetradecanoyl-CoA => Coenzyme A + PA(18:3(6Z,9Z,12Z)/14:0); catalysed by 1-acyl-sn-glycerol-3-phosphate acyltransferase alpha (AGPAT1)
4. Water + PA(18:3(6Z,9Z,12Z)/14:0) => DG(18:3(6Z,9Z,12Z)/14:0/0:0) + Phosphate; catalysed by Phosphatidate phosphatase LPIN1 (LPIN1)
5. DG(18:3(6Z,9Z,12Z)/14:0/0:0) + Stearidonoyl-CoA => Coenzyme A + TG(18:3(6Z,9Z,12Z)/14:0/18:4(6Z,9Z,12Z,15Z)); catalysed by Diacylglycerol O-acyltransferase 1 (DGAT1)

Linked pathways:
Glycolysis via Dihydroxyacetone phosphate

Proteins:
Glycerol-3-phosphate acyltransferase 1, mitochondrial (GPAM, Q9HCL2); Glycerol-3-phosphate dehydrogenase [NAD(+)], cytoplasmic (GPD1, P21695); 1-acyl-sn-glycerol-3-phosphate acyltransferase alpha (AGPAT1, Q99943); Diacylglycerol O-acyltransferase 1 (DGAT1, O75907); Phosphatidate phosphatase LPIN1 (LPIN1, Q14693)

Metabolites:
Coenzyme A; DG(18:3(6Z,9Z,12Z)/14:0/0:0); Dihydroxyacetone phosphate; Glycerol 3-phosphate; Hydrogen Ion; LPA(18:3(6Z,9Z,12Z)/0:0); NAD; NADH; PA(18:3(6Z,9Z,12Z)/14:0); Phosphate; Stearidonoyl-CoA; TG(18:3(6Z,9Z,12Z)/14:0/18:4(6Z,9Z,12Z,15Z)); Tetradecanoyl-CoA; Water; gamma-Linolenoyl-CoA

Description:
A triglyceride (TG, triacylglycerol, TAG, or triacylglyceride) is an ester derived from glycerol and three fatty acids. Triglycerides are the main constituents of body fat in humans and other animals, as well as vegetable fat. They are also present in the blood to enable the bidirectional transference of adipose fat and blood glucose from the liver, and are a major component of human skin oils. (Wikipedia) De novo biosynthesis of triglycerides is also known as the phosphatidic acid pathway, and it is mainly associated with the liver and adipose tissue. All membrane-localized enzymes are coloured dark green in the image. First, dihydroxyacetone phosphate (or glycerone phosphate) from glycolysis is used by the cytosolic enzyme glycerol-3-phosphate dehydrogenase [NAD(+)] to synthesize sn-glycerol 3-phosphate. Second, the mitochondrial outer membrane enzyme glycerol-3-phosphate acyltransferase esterifies an acyl-group to the sn-1 position of sn-glycerol 3-phosphate to form 1-acyl-sn-glycerol 3-phosphate (lysophosphatidic acid or LPA). The next three steps are localized to the endoplasmic reticulum membrane. The enzyme 1-acyl-sn-glycerol-3-phosphate acyltransferase converts LPA into phosphatidic acid (1,2-diacyl-sn-glycerol 3-phosphate) by esterifying an acyl-group to the sn-2 position of the glycerol backbone. Next, magnesium-dependent phosphatidate phosphatase catalyzes the conversion of phosphatidic acid into diacylglycerol. Last, the enzyme diacylglycerol O-acyltransferase synthesizes triacylglycerol from diacylglycerol and a fatty acyl-CoA.

References:
PMID 18238778, PMID 21873652, PMID 16214399, PMID 8944226, PMID 24549054, PMID 7772607, PMID 14702039, PMID 17974005